# De Novo Triacylglycerol Biosynthesis TG(22:0/i-15:0/12:0) (SMP0036567, PW037469)

Organism: Homo sapiens
Category: Metabolic

## Summary
A triglyceride (TG, triacylglycerol, TAG, or triacylglyceride) is an ester derived from glycerol and three fatty acids. Triglycerides are the main constituents of body fat in humans and other animals, as well as vegetable fat. They are also present in the blood to enable the bidirectional transference of adipose fat and blood glucose from the liver, and are a major component of human skin oils. (Wikipedia) De novo biosynthesis of triglycerides is also known as the phosphatidic acid pathway, and it is mainly associated with the liver and adipose tissue. All membrane-localized enzymes are coloured dark green in the image. First, dihydroxyacetone phosphate (or glycerone phosphate) from glycolysis is used by the cytosolic enzyme glycerol-3-phosphate dehydrogenase [NAD(+)] to synthesize sn-glycerol 3-phosphate. Second, the mitochondrial outer membrane enzyme glycerol-3-phosphate acyltransferase esterifies an acyl-group to the sn-1 position of sn-glycerol 3-phosphate to form 1-acyl-sn-glycerol 3-phosphate (lysophosphatidic acid or LPA). The next three steps are localized to the endoplasmic reticulum membrane. The enzyme 1-acyl-sn-glycerol-3-phosphate acyltransferase converts LPA into phosphatidic acid (1,2-diacyl-sn-glycerol 3-phosphate) by esterifying an acyl-group to the sn-2 position of the glycerol backbone. Next, magnesium-dependent phosphatidate phosphatase catalyzes the conversion of phosphatidic acid into diacylglycerol. Last, the enzyme diacylglycerol O-acyltransferase synthesizes triacylglycerol from diacylglycerol and a fatty acyl-CoA.

## Reactions and transport
1. NADH + Dihydroxyacetone phosphate + Hydrogen Ion => NAD + Glycerol 3-phosphate; enzyme: Glycerol-3-phosphate dehydrogenase [NAD(+)], cytoplasmic (GPD1)
2. Docosanoyl-CoA + Glycerol 3-phosphate => Coenzyme A + LPA(22:0/0:0); enzyme: Glycerol-3-phosphate acyltransferase 1, mitochondrial (GPAM)
3. Isopentadecanoyl-CoA + LPA(22:0/0:0) => Coenzyme A + PA(22:0/i-15:0); enzyme: 1-acyl-sn-glycerol-3-phosphate acyltransferase alpha (AGPAT1)
4. PA(22:0/i-15:0) + Water => DG(22:0/i-15:0/0:0) + Phosphate; enzyme: Phosphatidate phosphatase LPIN1 (LPIN1)
5. DG(22:0/i-15:0/0:0) + Lauroyl-CoA => Coenzyme A + TG(22:0/i-15:0/12:0); enzyme: Diacylglycerol O-acyltransferase 1 (DGAT1)

## Linked pathways
Glycolysis via Dihydroxyacetone phosphate

## Proteins
Glycerol-3-phosphate acyltransferase 1, mitochondrial (GPAM, Q9HCL2); Glycerol-3-phosphate dehydrogenase [NAD(+)], cytoplasmic (GPD1, P21695); 1-acyl-sn-glycerol-3-phosphate acyltransferase alpha (AGPAT1, Q99943); Diacylglycerol O-acyltransferase 1 (DGAT1, O75907); Phosphatidate phosphatase LPIN1 (LPIN1, Q14693)

## Metabolites
Coenzyme A; DG(22:0/i-15:0/0:0); Dihydroxyacetone phosphate; Docosanoyl-CoA; Glycerol 3-phosphate; Hydrogen Ion; Isopentadecanoyl-CoA; LPA(22:0/0:0); Lauroyl-CoA; NAD; NADH; PA(22:0/i-15:0); Phosphate; TG(22:0/i-15:0/12:0); Water

## References
PMID 18238778, PMID 21873652, PMID 16214399, PMID 8944226, PMID 24549054, PMID 7772607, PMID 14702039, PMID 17974005